ModelinRefCondition_dtmp (SystemsBioinformatics/cbmpy): Riboflavin metabolism
Organism: an organism or community that the file does not name
3 reactions.
The model file names no subsystems; reactions are grouped by the subsystem or pathway that their identifiers have in BiGG, VMH, KEGG or MetaCyc, so a group may be only a fragment of its pathway.

reaction | equation | compartment | EC | gene rule | PMID
ACP1_FMN: acid phosphatase (FMN) | H2O + FMN → Phosphate + Riboflavin | cytosol | 3.1.3.102, 3.1.3.2 | - | -
GTPCII: GTP cyclohydrolase II | 3 H2O + GTP → 2 H+ + Diphosphate + Formate + 2,5-Diamino-6-hydroxy-4-(5'-phosphoribosylamino)-pyrimidine | cytosol | - | - | -
DHPPDA: diaminohydroxyphosphoribosylaminopyrimidine deaminase | H+ + H2O + 2,5-Diamino-6-hydroxy-4-(5'-phosphoribosylamino)-pyrimidine → Ammonium + 5-Amino-6-(5'-phosphoribosylamino)uracil | cytosol | - | - | -